filtered-Reactions.tbl (DriesClose/Validation-PaRMMoSaHN): purine nucleobases degradation II (anaerobic)
Organism: an organism or community that the file does not name
9 reactions and 7 genes.

1. acetyl-CoA:phosphate acetyltransferase (rxn00173_c0), EC 2.3.1.8
   Phosphate + Acetyl-CoA <=> CoA + Acetylphosphate  (cytosol)
   Genes: MAHDIM_09350

2. ATP:acetate phosphotransferase (rxn00225_c0), EC 2.7.2.1
   ATP + Acetate <=> ADP + Acetylphosphate  (cytosol)
   Genes: MAHDIM_11590 or MAHDIM_11595

3. 5,10-methylenetetrahydrofolate:NADP+ oxidoreductase (rxn00907_c0), EC 1.5.1.5
   NADP + 5-10-Methylenetetrahydrofolate <=> NADPH + 5-10-Methenyltetrahydrofolate  (cytosol)
   Genes: MAHDIM_05015

4. 5,10-Methenyltetrahydrofolate 5-hydrolase(decyclizing) (rxn01211_c0), EC 3.5.4.9
   H2O + 5-10-Methenyltetrahydrofolate <=> H+ + 10-Formyltetrahydrofolate  (cytosol)
   Genes: MAHDIM_05015

5. L-serine ammonia-lyase (rxn00165_c0), EC 4.3.1.19, 4.2.1.16
   L-Serine => Pyruvate + NH3  (cytosol)
   Genes: MAHDIM_04865 and MAHDIM_04870

6. L-Serine hydro-lyase (deaminating) (rxn00426_c0), EC 4.3.1.17, 4.2.1.13
   L-Serine <=> H2O + Dehydroalanine  (cytosol)
   Genes: MAHDIM_04865 and MAHDIM_04870

7. 2-Aminoacrylate aminohydrolase (rxn14245_c0), EC 4.3.1.17, 4.2.1.13
   H2O + Dehydroalanine => Pyruvate + NH3  (cytosol)
   Genes: MAHDIM_04865 and MAHDIM_04870

8. 5,10-Methylenetetrahydrofolate:glycine hydroxymethyltransferase (rxn00692_c0), EC 2.1.2.1
   H2O + Glycine + 5-10-Methylenetetrahydrofolate <=> L-Serine + Tetrahydrofolate  (cytosol)
   Genes: MAHDIM_03505

9. 5,10-methylenetetrahydromethanopterin:glycine hydroxymethyltransferase (rxn15964_c0), EC 2.1.2.1
   L-Serine + H4MPT => H2O + Glycine + 5,10-Methylenetetrahydromethanopterin  (cytosol)
   Genes: MAHDIM_03505 Closed in the default model.

Genes: MAHDIM_04865, MAHDIM_04870, MAHDIM_09350, MAHDIM_11590, MAHDIM_11595, MAHDIM_03505, MAHDIM_05015